One subsystem of AGORA2 Salmonella enterica subsp enterica serovar Enteritidis str CDC 2010K 1455, a genome-scale metabolic model of Salmonella enterica subsp enterica serovar Enteritidis str CDC 2010K 1455, version 2.01: 4 reactions and 4 genes.

1. Adenine Phosphoribosyltransferase, EC 2.4.2.7, 2.4.2.8
   Adenine + 5-Phospho-alpha-D-ribose 1-diphosphate => AMP + Diphosphate  (cytosol)
   Genes: SEEE1455_RS44675

2. Guanine Phosphoribosyltransferase, EC 2.4.2.22, 2.4.2.7, 2.4.2.8
   Guanine + 5-Phospho-alpha-D-ribose 1-diphosphate => GMP + Diphosphate  (cytosol)
   Genes: SEEE1455_RS25515 or SEEE1455_RS45500

3. Hypoxanthine Phosphoribosyltransferase (Hypoxanthine), EC 2.4.2.8
   Hypoxanthine + 5-Phospho-alpha-D-ribose 1-diphosphate => IMP + Diphosphate  (cytosol)
   Genes: SEEE1455_RS25515

4. uracil phosphoribosyltransferase, EC 2.4.2.9
   5-Phospho-alpha-D-ribose 1-diphosphate + uracil => Diphosphate + UMP  (cytosol)
   Genes: unknown gene and SEEE1455_RS41710

Subsystem: Nucleotide salvage pathway